One subsystem of AGORA2 Escherichia coli Xuzhou21, a genome-scale metabolic model of Escherichia coli Xuzhou21, version 2.01: 8 reactions and 7 genes.

reaction | equation | compartment | EC | gene rule | PMID
(S)-3-Hydroxybutanoyl-coa[c] 3-epimerase | (S)-3-hydroxybutanoyl-CoA(4-) <=> (R)-3-hydroxybutanoyl-CoA(4-) | cytosol | 5.1.2.3 | CDCO157_RS16200 or CDCO157_RS24490 | -
Acetyl-CoA:acetoacetyl-CoA transferase, reversible | Acetoacetyl-CoA + Acetate <=> Acetoacetate + Acetyl-CoA | cytosol | 2.8.3.8 | CDCO157_RS12080 and CDCO157_RS12080 | -
Acetyl-CoA:butyrate-CoA transferase, reversible | Acetate + Butanoyl-CoA <=> Acetyl-CoA + Butyrate | cytosol | 2.8.3.8 | CDCO157_RS12080 and CDCO157_RS12080 | -
glutaryl-CoA dehydrogenase | Flavin adenine dinucleotide oxidized + glutaryl-CoA(5-) + proton => crotonoyl-CoA(4-) + Carbon dioxide + Flavin adenine dinucleotide reduced | cytosol | 1.3.8.6 | - | -
acyl-CoA dehydrogenase (butanoyl-CoA) | crotonoyl-CoA(4-) + proton + Nicotinamide adenine dinucleotide - reduced <=> Butanoyl-CoA + Nicotinamide adenine dinucleotide | cytosol | 1.3.8.1 | CDCO157_RS01295 | -
malate decarboxylating oxidoreductase (decarboxylating) | D-Malate + Nicotinamide adenine dinucleotide => Carbon dioxide + Nicotinamide adenine dinucleotide - reduced + Pyruvate | cytosol | 1.1.1.83 | CDCO157_RS12660 and CDCO157_RS12660 | -
succinate-semialdehyde dehydrogenase (NAD), reversible | Water + Nicotinamide adenine dinucleotide + Succinic semialdehyde <=> 2 proton + Nicotinamide adenine dinucleotide - reduced + Succinate | cytosol | 1.2.1.16, 1.2.1.24 | CDCO157_RS10685 | -
succinate-semialdehyde dehydrogenase (NADP), reversible | Water + Nicotinamide adenine dinucleotide phosphate + Succinic semialdehyde <=> 2 proton + Nicotinamide adenine dinucleotide phosphate - reduced + Succinate | cytosol | 1.2.1.16 | CDCO157_RS17795 | -

Genes: CDCO157_RS16200, CDCO157_RS24490, CDCO157_RS12080, CDCO157_RS01295, CDCO157_RS12660, CDCO157_RS10685, CDCO157_RS17795

Subsystem: Butanoate metabolism